Generic genome-scale metabolic model of Homo sapiens (saracardoso/Metabolic_Models): Beta oxidation of unsaturated fatty acids (n-7) (mitochondrial)
Organism: Homo sapiens
17 reactions and 14 genes.

reaction | equation | compartment | EC | gene rule | PMID
Medium-Chain Acyl Coenzyme A Dehydrogenase | (13Z)-eicosenoyl-CoA + FAD -> FADH2 + trans,cis-2,13-eicosadienoyl-CoA | mitochondria | 1.3.8.7, 1.3.8.8, 1.3.8.9, 1.3.99.- | ACADVL or ACADL or ACADM or ACAD9 | -
Enoyl Coenzyme A Hydratase | H2O + trans,cis-2,13-eicosadienoyl-CoA -> 3(S)-hydroxy-13-cis-eicosenoyl-CoA | mitochondria | 4.2.1.17 | HADHA and EHHADH and ECHS1 | -
3-Hydroxyacyl Coenzyme A Dehydrogenase | 3(S)-hydroxy-13-cis-eicosenoyl-CoA + NAD+ -> 3-oxo-13-cis-eicosenoyl-CoA + H+ + NADH | mitochondria | 1.1.1.35, 1.1.1.211 | HSD17B10 and HADHA and HADH | -
Acetyl Coenzyme A C-Acyltransferase | 3-oxo-13-cis-eicosenoyl-CoA + CoA -> acetyl-CoA + cis-vaccenoyl-CoA | mitochondria | 2.3.1.16, 1.1.1.211 | HADHA and HADHB and ACAA2 | -
Medium-Chain Acyl Coenzyme A Dehydrogenase | cis-vaccenoyl-CoA + FAD -> FADH2 + trans,cis-octadeca-2,11-dienoyl-CoA | mitochondria | 1.3.8.7, 1.3.8.8, 1.3.8.9, 1.3.99.- | ACADVL or ACADL or ACADM or ACAD9 | -
Enoyl Coenzyme A Hydratase | H2O + trans,cis-octadeca-2,11-dienoyl-CoA -> (S)-3-hydroxy-11-cis-octadecenoyl-CoA | mitochondria | 4.2.1.17 | HADHA and EHHADH and ECHS1 | -
3-Hydroxyacyl Coenzyme A Dehydrogenase | (S)-3-hydroxy-11-cis-octadecenoyl-CoA + NAD+ -> 3-oxo-11-cis-octadecenoyl-CoA + H+ + NADH | mitochondria | 1.1.1.35, 1.1.1.211 | HSD17B10 and HADHA and HADH | -
Acetyl Coenzyme A C-Acyltransferase | 3-oxo-11-cis-octadecenoyl-CoA + CoA -> acetyl-CoA + palmitoleoyl-CoA | mitochondria | 2.3.1.16, 1.1.1.211 | HADHA and HADHB and ACAA2 | -
HMR_3250 | FAD + palmitoleoyl-CoA -> FADH2 + trans,cis-hexadeca-2,9-dienoyl-CoA | mitochondria | 1.3.8.7, 1.3.8.8, 1.3.8.9, 1.3.99.- | ACADVL or ACADL or ACADM or ACAD9 | 1047780, 8973539, 11135616
HMR_3252 | H2O + trans,cis-hexadeca-2,9-dienoyl-CoA -> (S)-3-hydroxypalmitoleoyl-CoA | mitochondria | 4.2.1.17 | HADHA and EHHADH and ECHS1 | 9920399, 10407780, 9568246, 7923814
HMR_3254 | (S)-3-hydroxypalmitoleoyl-CoA + NAD+ -> 3-oxopalmitoleoyl-CoA + H+ + NADH | mitochondria | 1.1.1.35, 1.1.1.211 | HSD17B10 and HADHA and HADH | 7923814, 8319713, 11427448, 9920399
HMR_3256 | 3-oxopalmitoleoyl-CoA + CoA -> (7Z)-tetradecenoyl-CoA + acetyl-CoA | mitochondria | 2.3.1.16, 1.1.1.211 | HADHA and HADHB and ACAA2 | 7923814, 9920399, 9568246
HMR_3258 | (7Z)-tetradecenoyl-CoA + FAD -> FADH2 + trans,cis-myristo-2,7-dienoyl-CoA | mitochondria | 1.3.8.7, 1.3.8.8, 1.3.8.9, 1.3.99.- | ACADVL or ACADL or ACADM or ACAD9 | 1047780, 8973539, 11135616
HMR_3260 | H2O + trans,cis-myristo-2,7-dienoyl-CoA -> cis-(3S)-hydroxytetradec-7-enoyl-CoA | mitochondria | 4.2.1.17 | HADHA and EHHADH and ECHS1 | 9568246, 7923814, 9920399, 10407780
HMR_3262 | cis-(3S)-hydroxytetradec-7-enoyl-CoA + NAD+ -> 3-oxomyrist-7-enoyl-CoA + H+ + NADH | mitochondria | 1.1.1.35, 1.1.1.211 | HSD17B10 and HADHA and HADH | 8319713, 11427448, 9920399, 7923814
HMR_3264 | 3-oxomyrist-7-enoyl-CoA + CoA -> (5Z)-dodecenoyl-CoA + acetyl-CoA | mitochondria | 2.3.1.16, 1.1.1.211 | HADHA and HADHB and ACAA2 | 9920399, 9568246, 7923814
HMR_3272 | (2E)-dodecenoyl-CoA <-> (5Z)-dodecenoyl-CoA | mitochondria | 5.3.3.8, 5.3.3.- | ECH1 or ECI1 or ECI2 | 8486162

Genes: ACADVL, ACADL, ACADM, ACAD9, HADHA, EHHADH, ECHS1, HSD17B10, HADH, HADHB, ACAA2, ECH1, ECI1, ECI2